Alanine, aspartate and glutamate metabolism in Ralstonia solanacearum (strain GMI1000)
Subsystem of Path2Models BMID000000141032, a genome-scale metabolic model of Ralstonia solanacearum (strain GMI1000). It holds 30 reactions and 55 genes.
The model assigns no subsystems; reactions are grouped by the KEGG pathway of their KEGG reaction, so a group may be only a fragment of its pathway. Arrows are two-way because the pipeline did not curate directions.

- H2O + L-glutamine zwitterion + 5-phosphoribosyl diphosphate ⇌ diphosphate(3-) + 5-phosphonato-D-ribosylaminium(1-) + L-glutamate in the intracellular. 5-phosphoribosylamine:diphosphate phospho-alpha-D-ribosyltransferase (glutamate-amidating) (EC 2.4.2.14), encoded by RSc1976 or MetaCyc_GCVU_2012_MONOMER. KEGG R01072.
- H2O + 2 ATP + L-glutamine zwitterion + bicarbonate ⇌ 2 H(+) + carbamoyl phosphate(2-) + 2 ADP + L-glutamate + phosphate in the intracellular. hydrogen-carbonate:L-glutamine amido-ligase (ADP-forming, carbamate-phosphorylating) (EC 6.3.5.5), encoded by RSc1519 or RSc1521 or MetaCyc_GCVU_1546_MONOMER or MetaCyc_GCVU_1548_MONOMER. KEGG R00575.
- H(+) + N-carbamoyl-L-aspartate(2-) + phosphate ⇌ carbamoyl phosphate(2-) + L-aspartate(1-) in the intracellular. carbamoyl-phosphate:L-aspartate carbamoyltransferase (EC 2.1.3.2), encoded by RSc0678 or MetaCyc_GCVU_681_MONOMER. KEGG R01397.
- H(+) + IMP(2-) + L-aspartate(1-) + GTP ⇌ 2 H(+) + GDP(2-) + N(6)-(1,2-dicarboxylatoethyl)-AMP(4-) + phosphate in the intracellular. IMP:L-aspartate ligase (GDP-forming) (EC 6.3.4.4), encoded by RSc1226 or MetaCyc_GCVU_1246_MONOMER. KEGG R01135.
- AMP + fumarate(2-) ⇌ N(6)-(1,2-dicarboxylatoethyl)-AMP(4-) in the intracellular. N6-(1,2-dicarboxyethyl)AMP AMP-lyase (fumarate-forming) (EC 4.3.2.2), encoded by RSc2720 or MetaCyc_GCVU_2762_MONOMER. KEGG R01083.
- NH4(+) + L-aspartate(1-) ⇌ L-asparagine zwitterion + H2O in the intracellular. L-Asparagine amidohydrolase (EC 3.5.1.1, 3.5.1.38, 3.5.5.4), encoded by RSc1306 or MetaCyc_GCVU_1328_MONOMER or MetaCyc_GCVU_1400_MONOMER. KEGG R00485.
- H(+) + diphosphate(3-) + AMP + L-asparagine zwitterion ⇌ NH4(+) + ATP + L-aspartate(1-) in the intracellular. L-aspartate:ammonia ligase (AMP-forming) (EC 6.3.1.1, 6.3.5.4), encoded by RSc1306. KEGG R00483.
- D-aspartate(1-) ⇌ L-aspartate(1-) in the intracellular. aspartate racemase (EC 5.1.1.13), encoded by RSc0212 or MetaCyc_GCVU_213_MONOMER. KEGG R00491.
- H2O + dioxygen + L-aspartate(1-) ⇌ NH4(+) + hydrogen peroxide + oxaloacetate in the intracellular. L-Aspartic acid:oxygen oxidoreductase (deaminating) (EC 1.4.3.15, 1.4.3.16, 1.4.3.2), encoded by RSc2447 or RSp1263. KEGG R00357.
- H2O + NAD(+) + L-glutamate ⇌ H(+) + NADH(2-) + NH4(+) + 2-oxoglutarate in the intracellular. L-glutamate:NAD+ oxidoreductase (deaminating) (EC 1.4.1.2, 1.4.1.3, 1.4.1.4), encoded by RSc0480 or RSc1096 or RSc2964 or RSc2965 or RSp0943 or RSp1232. KEGG R00243.
- oxaloacetate + L-glutamate ⇌ 2-oxoglutarate + L-aspartate(1-) in the intracellular. L-Aspartate:2-oxoglutarate aminotransferase (EC 2.6.1.1), encoded by RSc1096 or RSp0943 or RSp1232 or RSc1326 or MetaCyc_GCVU_4298_MONOMER or MetaCyc_GCVU_4447_MONOMER or MetaCyc_GCVU_4741_MONOMER or MetaCyc_GCVU_1106_MONOMER. KEGG R00355.
- pyruvate + L-glutamate ⇌ 2-oxoglutarate + L-alanine zwitterion in the intracellular. L-Alanine:2-oxoglutarate aminotransferase (EC 2.6.1.2), encoded by RSc1326 or RSc1096 or RSp0943 or RSp1232 or MetaCyc_GCVU_1348_MONOMER. KEGG R00258.
- H(+) + 2-oxoglutarate + L-glutamine zwitterion + NADPH ⇌ NADP(+) + 2 L-glutamate in the intracellular. L-Glutamate:NADP+ oxidoreductase (transaminating) (EC 1.4.1.13), encoded by RSc2964 or RSc2965 or RSc0480 or RSc1096 or RSp0943 or RSp1232 or MetaCyc_GCVU_3013_MONOMER or MetaCyc_GCVU_3014_MONOMER. KEGG R00114.
- H(+) + NADH(2-) + 2-oxoglutarate + L-glutamine zwitterion ⇌ NAD(+) + 2 L-glutamate in the intracellular. L-glutamate:NAD+ oxidoreductase (transaminating) (EC 1.4.1.14), encoded by RSc2964 or RSc2965 or RSc0480 or RSc1096 or RSp0943 or RSp1232. KEGG R00093.
- H2O + NADP(+) + L-glutamate ⇌ H(+) + NH4(+) + 2-oxoglutarate + NADPH in the intracellular. L-Glutamate:NADP+ oxidoreductase (deaminating) (EC 1.4.1.13, 1.4.1.2, 1.4.1.3, 1.4.1.4), encoded by RSc0480 or RSc1096 or RSc2964 or RSc2965 or RSp0943 or RSp1232 or MetaCyc_GCVU_482_MONOMER or MetaCyc_GCVU_3013_MONOMER or MetaCyc_GCVU_3014_MONOMER. KEGG R00248.
- 4-oxobutanoate + L-glutamate ⇌ 4-aminobutanoate + 2-oxoglutarate in the intracellular. 4-aminobutanoate:2-oxoglutarate aminotransferase (EC 2.6.1.19), encoded by RSc0029 or MetaCyc_GCVU_29_MONOMER. KEGG R01648.
- 4-oxobutanoate + L-alanine zwitterion ⇌ 4-aminobutanoate + pyruvate in the intracellular. 4-aminobutyrate transaminase (pyruvate dependent) (EC 2.6.1.-, 2.6.1.96), encoded by RSc0029. KEGG R10178.
- pyruvate + glycine ⇌ L-alanine zwitterion + glyoxylate in the intracellular. L-Alanine:glyoxylate aminotransferase (EC 2.6.1.44), encoded by RSc1326. KEGG R00369.
- H2O + L-alanine zwitterion + NAD(+) ⇌ H(+) + NADH(2-) + NH4(+) + pyruvate in the intracellular. L-Alanine:NAD+ oxidoreductase (deaminating) (EC 1.4.1.1), encoded by RSc1326. KEGG R00396.
- 2 H(+) + NADH(2-) + succinate(2-) ⇌ 4-oxobutanoate + H2O + NAD(+) in the intracellular. Succinate-semialdehyde:NAD+ oxidoreductase (EC 1.2.1.16, 1.2.1.24), encoded by RSc0028 or RSp1611. KEGG R00713.
- 2 H2O + (S)-1-pyrroline-5-carboxylate + NAD(+) ⇌ H(+) + NADH(2-) + L-glutamate in the intracellular. (S)-1-pyrroline-5-carboxylate:NAD+ oxidoreductase (EC 1.5.1.-, 1.5.1.12), encoded by RSc3301. KEGG R00707.
- H(+) + L-glutamine zwitterion + ADP + phosphate ⇌ NH4(+) + ATP + L-glutamate in the intracellular. L-Glutamate:ammonia ligase (ADP-forming) (EC 6.3.1.2), encoded by RSc1258 or RSp0886 or RSp1143 or MetaCyc_GCVU_4390_MONOMER or MetaCyc_GCVU_1279_MONOMER. KEGG R00253.
- H2O + L-glutamine zwitterion ⇌ NH4(+) + L-glutamate in the intracellular. L-Glutamine amidohydrolase (EC 1.4.1.13, 1.4.7.1, 3.5.1.2, 3.5.1.38, 4.3.3.6, 6.3.5.4, 6.3.5.5), encoded by RSp1143 or RSc1258 or RSp0886 or MetaCyc_GCVU_4652_MONOMER or MetaCyc_GCVU_1546_MONOMER or MetaCyc_GCVU_1548_MONOMER or MetaCyc_GCVU_3013_MONOMER or MetaCyc_GCVU_3014_MONOMER. KEGG R00256.
- 2 H2O + (S)-1-pyrroline-5-carboxylate + NADP(+) ⇌ H(+) + NADPH + L-glutamate in the intracellular. (S)-1-pyrroline-5-carboxylate:NADP+ oxidoreductase (EC 1.5.1.12), encoded by RSc3301 or MetaCyc_GCVU_3362_MONOMER. KEGG R00708.
- L-glutamine zwitterion + beta-D-fructofuranose 6-phosphate(2-) ⇌ 2-ammonio-2-deoxy-D-glucopyranose 6-phosphate(1-) + L-glutamate in the intracellular. L-glutamine:D-fructose-6-phosphate isomerase (deaminating) (EC 2.6.1.16), encoded by RSc0178 or RSc1230 or MetaCyc_GCVU_179_MONOMER. KEGG R00768.
- H2O + ATP + L-glutamine zwitterion + L-aspartate(1-) ⇌ H(+) + diphosphate(3-) + AMP + L-asparagine zwitterion + L-glutamate in the intracellular. L-aspartate:L-glutamine amido-ligase (AMP-forming) (EC 6.3.5.4), encoded by RSc1306 or RSc2964 or RSc2965. KEGG R00578.
- H(+) + diphosphate(3-) + AMP + (N(omega)-L-arginino)succinate(1-) ⇌ L-citrulline zwitterion + ATP + L-aspartate(1-) in the intracellular. L-Citrulline:L-aspartate ligase (AMP-forming) (EC 6.3.4.5), encoded by RSc2553 or MetaCyc_GCVU_2595_MONOMER. KEGG R01954.
- pyruvate + L-aspartate(1-) ⇌ L-alanine zwitterion + oxaloacetate in the intracellular. L-alanine:oxaloacetate aminotransferase (EC 2.6.1.12), encoded by RSc1326. KEGG R00400.
- 2 H(+) + succinate(2-) + NADPH ⇌ 4-oxobutanoate + H2O + NADP(+) in the intracellular. Succinate-semialdehyde:NADP+ oxidoreductase (EC 1.2.1.16, 1.2.1.79), encoded by RSc0028 or RSp1611 or MetaCyc_GCVU_5120_MONOMER or MetaCyc_GCVU_28_MONOMER. KEGG R00714.
- L-argininium(1+) + fumarate(2-) ⇌ (N(omega)-L-arginino)succinate(1-) in the intracellular. 2-(Nomega-L-arginino)succinate arginine-lyase (fumarate-forming) (EC 4.3.2.1), encoded by RSc2363 or MetaCyc_GCVU_2404_MONOMER. KEGG R01086.